allOutput (diCenzo-GC/S_meliloti_pSymA_swapping): D-Glutamine and D-glutamate metabolism
Organism: an organism or community that the file does not name
3 reactions and 3 genes.
The model file names no subsystems; reactions are grouped by the subsystem or pathway that their identifiers have in BiGG, VMH, KEGG or MetaCyc, so a group may be only a fragment of its pathway.

1. L-Glutamate racemase (rxn00193_c0), EC 5.1.1.3
   L-Glutamate <=> D-Glutamate  (cytosol)
   Genes: Annotation_Ak83.CDS.12511

2. UDP-N-acetylmuramoyl-L-alanine:D-glutamate ligase(ADP-forming) (rxn02008_c0), EC 6.3.2.9
   ATP + D-Glutamate + UDP-N-acetylmuramoyl-L-alanine => H+ + Phosphate + ADP + UDP-N-acetylmuramoyl-L-alanyl-D-glutamate  (cytosol)
   Genes: Annotation_Ak83.CDS.12965

3. UDP-N-acetylmuramate:L-alanine ligase (ADP-forming) (rxn02286_c0), EC 6.3.2.8
   ATP + L-Alanine + UDP-MurNAc => H+ + Phosphate + ADP + UDP-N-acetylmuramoyl-L-alanine  (cytosol)
   Genes: Annotation_Ak83.CDS.12962